One subsystem of JX_bin_36_pep (JianfengLiu1/Biohydrogen_GEMs_iMeta), a genome-scale metabolic model of an organism or community that the file does not name: 4 reactions and 5 genes.
The model file names no subsystems; reactions are grouped by the subsystem or pathway that their identifiers have in BiGG, VMH, KEGG or MetaCyc, so a group may be only a fragment of its pathway.

reaction | equation | compartment | EC | gene rule | PMID
Citrate synthase | Acetyl-CoA + H2O + Oxaloacetate => Citrate + CoA + H+ | cytosol | 2.3.3.1, 2.3.3.16, 2.3.3.3 | JX_bin_36_GM000473 or JX_bin_36_GM000812 | -
Aconitate hydratase | Citrate <=> Isocitrate | cytosol | 4.2.1.3 | - | -
Isocitrate dehydrogenase (NADP) | Isocitrate + NADP+ <=> 2-Oxoglutarate + CO2 + NADPH | cytosol | 1.1.1.42 | JX_bin_36_GM001534 | -
Fumarase | Fumarate + H2O <=> L-Malate | cytosol | 4.2.1.2 | JX_bin_36_GM000059 or (JX_bin_36_GM000059 and JX_bin_36_GM000060) | -

Genes: JX_bin_36_GM000473, JX_bin_36_GM000812, JX_bin_36_GM000059, JX_bin_36_GM000060, JX_bin_36_GM001534

Subsystem: Citric Acid Cycle